L-arginine degradation X (arginine monooxygenase pathway) in Stanieria cyanosphaera
Subsystem of Stanieria-Cyanosphaera (paromita98/RECONSTRUCTION-OF-GENOME-SCALE-METABOLIC-MODEL), a genome-scale metabolic model of Stanieria cyanosphaera. It holds 9 reactions and 1 gene.

- H2O + Acetamide => NH3 + Acetate in the cytosol. Acetamide amidohydrolase (EC 3.5.1.4), no gene assigned.
- O2 + L-Arginine => H2O + CO2 + 4-Guanidinobutanamide in the cytosol. L-Arginine:oxygen 2-oxidoreductase (decarboxylating) (EC 1.13.12.1), encoded by NC_019748_1_1003363_1001930.
- H2O + 4-Guanidinobutanamide => NH3 + 4-Guanidinobutanoate in the cytosol. 4-Guanidinobutanamide amidohydrolase (EC 3.5.1.4), no gene assigned.
- H2O + 4-Guanidinobutanoate => Urea + GABA in the cytosol. 4-Guanidinobutanoate amidinohydrolase (EC 3.5.3.7), no gene assigned.
- H2O + H+ + 2-Phenylacetamide => NH3 + PACT in the cytosol. 2-phenylacetamide amidohydrolase (EC 3.5.1.4), no gene assigned.
- H2O + Indole-3-acetamide => NH3 + Indoleacetate in the cytosol. Indole-3-acetamide amidohydrolase (EC 3.5.1.4), no gene assigned.
- H2O + Acrylamide => NH3 + Acrylate in the cytosol. AMID5 (EC 3.5.1.4), no gene assigned.
- H2O + Benzamide => NH3 + Benzoate in the cytosol. Acylamide aminohydrolase (EC 3.5.1.4), no gene assigned.
- H2O + Monocarboxylic acid amide => NH3 + Carboxylic acid in the cytosol. Monocarboxylic acid amide amidohydrolase (EC 3.5.1.4), no gene assigned.